Organism: Methyloversatilis universalis FAM5
Category: Metabolite Pathway / Metabolic
Propagated by homology from SMP0000938

## Description
The pathways of the metabolism of phenylalaline begins with the conversion of chorismate to prephenate through a P-protein (chorismate mutase:pheA). Prephenate then interacts with a hydrogen ion through the same previous enzyme resulting in a release of carbon dioxide, water and a phenolpyruvic acid. Three enzymes those enconde by tyrB, aspC and ilvE are involved in catalyzing the third step of these pathways, all three can contribute to the synthesis of phenylalanine: only tyrB and aspC contribute to biosynthesis of tyrosine. Phenolpyruvic acid can also be obtained from a reversivle reaction with ammonia, a reduced acceptor and a D-amino acid dehydrogenase, resulting in a water, an acceptor and a D-phenylalanine, which can be then transported into the periplasmic space by aromatic amino acid exporter. L-phenylalanine also interacts in two reversible reactions, one involved with oxygen through a catalase peroxidase resulting in a carbon dioxide and 2-phenylacetamide. The other reaction involved an interaction with oxygen through a phenylalanine aminotransferase resulting in a oxoglutaric acid and phenylpyruvic acid. L-phenylalanine can be imported into the cytoplasm through an aromatic amino acid:H+ symporter AroP. The compound can also be imported into the periplasmic space through a transporter: L-amino acid efflux transporter.

Pathway: Phenylalanine Metabolism (SMP0444206)